Ruminococcus sp. 5_1_39BFAA (cgj-tang/MAMBO_MCMC_run), a genome-scale metabolic model of Ruminococcus sp. 5: subsystems with one or two reactions
The model file names no subsystems; reactions are grouped by the subsystem or pathway that their identifiers have in BiGG, VMH, KEGG or MetaCyc, so a group may be only a fragment of its pathway.

- H2O + Salicin 6-phosphate => 2-(Hydroxymethyl)phenol + beta-D-glucose 6-phosphate in the cytosol. Salicin 6 phosphate glucohydrolase (EC 3.2.1.86), encoded by 0000000.0.peg.1742.
- H+ + pyruvate + Thiamine diphosphate => CO2 + Hydroxy ethyl Thiamin diphosphate in the cytosol. pyruvatethiamin diphosphate acetaldehydetransferase (EC 2.2.1.6), encoded by (457412.4.peg.2519 and 457412.4.peg.2520) or ((457412.4.peg.1248 or 457412.4.peg.2524) and 457412.4.peg.253).
Subsystem: Energy Production and Conversion

- 4-Aminobutanal + H2O + NADP+ <=> 4-Aminobutanoate + 2 H+ + NADPH in the cytosol. 4-Aminobutyraldehyde:nad[c]+ oxidoreductase (EC 1.2.1.3), encoded by 0000000.0.peg.128.
Subsystem: beta-Alanine metabolism

- (S)-2-Acetolactate + Thiamine diphosphate <=> Hydroxy ethyl Thiamin diphosphate + pyruvate in the cytosol. 2-Acetolactate pyruvate-lyase (carboxylating) (EC 2.2.1.6), encoded by (457412.4.peg.2519 and 457412.4.peg.2520) or ((457412.4.peg.1248 or 457412.4.peg.2524) and 457412.4.peg.253).
- N(2)-acetyl-L-ornithine + L-glutamate(1-) <=> N-acetyl-L-glutamate(2-) + Ornithine in the cytosol. ornithine transacetylase (EC 2.3.1.35), encoded by 457412.4.peg.2032 or 457412.4.peg.2129 or 457412.4.peg.65.
Subsystem: Amino Acid Metabolism

- N(2)-acetyl-L-ornithine + H2O <=> acetate + Ornithine in the cytosol. Acetylornithine deacetylase, reversible (EC 3.5.1.14, 3.5.1.16), encoded by 0000000.0.peg.65.
- H2O + 2 H+ + Urea => CO2 + 2 Ammonium in the cytosol. urease (EC 3.5.1.5), encoded by 0000000.0.peg.1480 and 0000000.0.peg.1481 and 0000000.0.peg.1482 and 0000000.0.peg.1483 and 0000000.0.peg.1485 and 0000000.0.peg.1486 and 0000000.0.peg.1487.
Subsystem: UREA CYCLE

- 5-amino-1-(5-phospho-D-ribosyl)imidazole + H2O => 4-Amino-5-hydroxymethyl-2-methylpyrimidine + glycolaldehyde + 0.5 O2 + phosphate in the cytosol. 4-amino-5-hydroxymethyl-2-methylpyrimidine synthetase, encoded by 0000000.0.peg.2680.
- ATP + Thiamin => AMP + H+ + Thiamine diphosphate in the cytosol. Thiamin pyrophosphokinase (EC 2.7.6.2) (EC 4.2.3.1), encoded by 0000000.0.peg.2331.
Subsystem: Thiamine metabolism

- N-Acetyl-D-muramoyl-L-alanine + H2O => N-Acetyl-D-muramoate + L-alanine in the cytosol. N-acetylmuramoyl-L-alanine amidase (EC 3.5.1.28), encoded by 0000000.0.peg.2103 or 0000000.0.peg.3320.
- ATP + Ammonium + Undecaprenyl-diphospho-N-acetylmuramoyl-(N-acetylglucosamine)-L-ala-D-glu-meso-2,6-diaminopimeloyl-D-ala-D-ala => ADP + H+ + phosphate + Undecaprenyl-diphospho-N-acetylmuramoyl-(N-acetylglucosamine)-L-alanyl-D-glutaminyl-meso-2,6-diaminopimeloyl-D-alanyl-D-alanine in the cytosol. glutamine synthetase (uaagmda) (EC 6.3.1.2), encoded by 0000000.0.peg.1283.
Subsystem: Peptidoglycan biosynthesis

- 2-Amino-3-oxo-4-phosphonooxybutyrate + H+ => 3-Amino-2-oxopropyl phosphate + CO2 in the cytosol. 4-hydroxythreonine-4-phosphate dehydrogenase (EC 1.1.1.262), no gene assigned.
Subsystem: Vitamin B6 metabolism

- AMP + FAD + 2 H+ + Sulfite <=> 5'-adenylyl sulfate(2-) + FADH2 in the cytosol. AMP,sulfite:(FAD) oxidoreductase (EC 1.8.99.2), encoded by 0000000.0.peg.1553 and 0000000.0.peg.1554.
- H+ + NADPH + Oxidized thioredoxin <=> NADP+ + Reduced thioredoxin in the cytosol. Thioredoxin reductase (EC 1.8.1.9), encoded by 0000000.0.peg.1616 or 0000000.0.peg.1674 or 0000000.0.peg.3371.
Subsystem: Sulfur metabolism

- chorismate + Ammonium => anthranilate + H2O + H+ + pyruvate in the cytosol. anthranilate synthase 2 (EC 4.1.3.27), encoded by 457412.4.peg.2853 and 457412.4.peg.2854.
- N-(5-Phospho-D-ribosyl)anthranilate <=> 1-(2-Carboxyphenylamino)-1-deoxy-D-ribulose 5-phosphate in the cytosol. phosphoribosylanthranilate isomerase (EC 5.3.1.24), encoded by 457412.4.peg.2857.
Subsystem: Phenylalanine, tyrosine and tryptophan biosynthesis

- Arabinotriose + 2 H2O => 3 L-arabinose in the extracellular. arabinotriose arabinosidase (EC 3.2.1.55), encoded by 0000000.0.peg.2701 and 0000000.0.peg.2706 and 0000000.0.peg.2709.
- H2O + Stachyose <=> D-Galactose + Raffinose in the cytosol. a-galactosidase (stachyose) (EC 3.2.1.22), encoded by 0000000.0.peg.2374 or 0000000.0.peg.2380.
Subsystem: Plant polysaccharide degradation

- ADP [cytosol] + 4 H+ [extracellular] + phosphate [cytosol] => ATP [cytosol] + H2O [cytosol] + 3 H+ [cytosol]. ATP synthase (four protons for one ATP) (EC 3.6.3.14), encoded by (0000000.0.peg.1333 and 0000000.0.peg.1334 and 0000000.0.peg.1335 and 0000000.0.peg.1336 and 0000000.0.peg.1337 and 0000000.0.peg.1338 and 0000000.0.peg.1339 and 0000000.0.peg.1340) or 0000000.0.peg.2013 or (0000000.0.peg.2636 and 0000000.0.peg.2637 and 0000000.0.peg.2638 and 0000000.0.peg.2639 and 0000000.0.peg.2640 and 0000000.0.peg.2641 and 0000000.0.peg.2642 and 0000000.0.peg.2643).
Subsystem: Respiration

- Biotinyl-5'-AMP + Diphosphate => ATP + Biotin + H+ in the cytosol. biotin-[acetyl-CoA-carboxylase] ligase, irreversible (EC 6.2.1.11, 6.3.4.9, 6.3.4.10, 6.3.4.11, 6.3.4.15), encoded by 0000000.0.peg.2654 or 0000000.0.peg.3124.
- Holocarboxylase (biotin covalent bound to Lys residue of apoC) + ATP + Bicarbonate => ADP + Carboxybiotin-carboxyl-carrier protein + H+ + phosphate in the cytosol. biotin-carboxyl-carrier-protein:carbon-dioxide ligase (ADP-forming), encoded by (0000000.0.peg.2654 and 0000000.0.peg.3004 and 0000000.0.peg.3005) or (0000000.0.peg.2654 and 0000000.0.peg.686 and 0000000.0.peg.688) or (0000000.0.peg.3004 and 0000000.0.peg.3005 and 0000000.0.peg.3124) or (0000000.0.peg.3124 and 0000000.0.peg.686 and 0000000.0.peg.688).
Subsystem: Biotin metabolism

- CoM-S-S-CoB + Dihydromethanophenazine <=> Coenzyme B + Coenzyme M + Methanophenazine in the cytosol. Coenzyme B:coenzyme M:methanophenazine oxidoreductase (EC 1.8.98.1), encoded by 0000000.0.peg.232 and 0000000.0.peg.233 and 0000000.0.peg.234.
- Formate + NAD+ => CO2 + NADH in the cytosol. formate dehydrogenase (EC 1.2.1.2), encoded by 0000000.0.peg.2109.
Subsystem: Methane metabolism

- dCMP + H2O + H+ <=> dUMP + Ammonium in the cytosol. dCMP deaminase (EC 3.5.4.12), encoded by 0000000.0.peg.3220.
- ITP(3-) + Uridine => H+ + IDP(3-) + UMP in the cytosol. Uridine kinase (ITP:Uridine) (EC 3.2.1.18), encoded by 0000000.0.peg.2936.
Subsystem: Pyrimidine metabolism

- 4-hydroxy-2-oxoglutarate(2-) <=> glyoxylate + pyruvate in the cytosol. 2-dehydro-3-deoxy-phosphogluconate aldolase (EC 4.1.2.14), encoded by 0000000.0.peg.1584 or 0000000.0.peg.1776.
- glyoxylate + H2O + NAD+ => 2 H+ + NADH + oxalate(2-) in the cytosol. glyoxylate oxidase (EC 1.2.3.5), encoded by 0000000.0.peg.128.
Subsystem: Glyoxylate and dicarboxylate metabolism

- Dihydroneopterin => 2-Amino-4-hydroxy-6-hydroxymethyl-7,8-dihydropteridine + glycolaldehyde in the cytosol. dihydroneopterin aldolase (EC 4.1.2.25), encoded by 0000000.0.peg.1254.
- 2-Amino-4-hydroxy-6-hydroxymethyl-7,8-dihydropteridine + 4-Aminobenzoate => Dihydropteroate + H2O in the cytosol. dihydropteroate synthase (EC 2.5.1.15), encoded by 0000000.0.peg.1255.
Subsystem: Folate biosynthesis

- GTP + 3 H2O => 2,5-Diamino-6-hydroxy-4-(5-phosphoribosylamino)-pyrimidine + Formate + 2 H+ + Diphosphate in the cytosol. GTP cyclohydrolase II (EC 3.5.4.25), encoded by 0000000.0.peg.606.
- 2,5-Diamino-6-hydroxy-4-(5-phosphoribosylamino)-pyrimidine + H2O + H+ => 5-Amino-6-(5-phosphoribosylamino)uracil + Ammonium in the cytosol. diaminohydroxyphosphoribosylaminopyrimidine deaminase (EC 3.5.4.26), encoded by 0000000.0.peg.608.
Subsystem: Riboflavin metabolism

- ATP + CoA + tetradecanoate (n-C14:0) <=> AMP + Diphosphate + Tetradecanoyl-CoA (n-C14:0CoA) in the cytosol. fatty-acid--CoA ligase (tetradecanoate) (EC 6.2.1.3), encoded by 0000000.0.peg.1273 or 0000000.0.peg.2477 or 0000000.0.peg.3420 or 0000000.0.peg.889.
Subsystem: Fatty Acid Degradation

- Farnesyl diphosphate + Isopentenyl diphosphate => 2-trans,6-trans,10-trans-geranylgeranyl diphosphate(3-) + Diphosphate in the cytosol. farnesyltranstransferase (EC 2.5.1.29), encoded by 0000000.0.peg.766.
Subsystem: Cholesterol metabolism

- CTP + Glycerol 3-phosphate + H+ => CDPglycerol + Diphosphate in the cytosol. glycerol-3-phosphate cytidylyltransferase (EC 2.7.7.39), encoded by 0000000.0.peg.1401 or 0000000.0.peg.278.
- all-trans-Hexaprenyl diphosphate + Isopentenyl diphosphate => all-trans-Heptaprenyl diphosphate + Diphosphate in the cytosol. trans-hexaprenyltranstransferase (EC 2.5.1.30), encoded by 0000000.0.peg.766.
Subsystem: Teichoic acid biosynthesis

- ATP + Glycine + 5-Phospho-beta-D-ribosylamine => ADP + N1-(5-Phospho-D-ribosyl)glycinamide + H+ + phosphate in the cytosol. phosphoribosylglycinamide synthetase (EC 6.3.4.13), encoded by 457412.4.peg.1659.
- 10-Formyltetrahydrofolate + N1-(5-Phospho-D-ribosyl)glycinamide => N2-Formyl-N1-(5-phospho-D-ribosyl)glycinamide + H+ + 5,6,7,8-Tetrahydrofolate in the cytosol. phosphoribosylglycinamide formyltransferase, irreversible (EC 2.1.2.2), encoded by 457412.4.peg.1660.
Subsystem: Purine synthesis

- ADP alpha-D-glucoside(2-) + glycogen(n-1) <=> ADP + Glycogen in the cytosol. Glycogen synthase ADPGlc (EC 2.4.1.21), encoded by 0000000.0.peg.2445 or 0000000.0.peg.659.
Subsystem: Glycogen and sucrose metabolism

- phosphate + Sucrose <=> D-Fructose + D-Glucose 1-phosphate in the cytosol. Glucosyltransferase IV, reversible (EC 2.4.1.-), encoded by 0000000.0.peg.645.
- dTDP-4-dehydro-6-deoxy-L-mannose(2-) + H+ + NADPH <=> dTDP-L-rhamnose + NADP+ in the cytosol. dTDP-4-dehydrorhamnose reductase, reversible (EC 1.1.1.133), encoded by 0000000.0.peg.2999 or 0000000.0.peg.953.
Subsystem: Lipopolysaccharide biosynthesis

- Glycylphenylalanine + H2O <=> Glycine + L-phenylalanine in the cytosol. hydrolysis of glycylphenylalanine (EC 3.4.11.2, 3.4.13), encoded by 0000000.0.peg.1317 or 0000000.0.peg.2822 or 0000000.0.peg.481 or 0000000.0.peg.514 or 0000000.0.peg.8.
Subsystem: Alternate Carbon and Nitrogen source, Dipeptide Metabolism

- 2-Oxoglutarate + L-Histidinol phosphate <=> L-glutamate(1-) + 3-(Imidazol-4-yl)-2-oxopropyl phosphate in the cytosol. Histidinol-phosphate aminotransferase (EC 2.6.1.9), encoded by 457412.4.peg.2284.
Subsystem: Amino acids and related molecules

- H+ [extracellular] + potassium [cytosol] <=> H+ [cytosol] + potassium [extracellular]. potassium proton antiporter, encoded by (0000000.0.peg.1195 and 0000000.0.peg.1196) or (0000000.0.peg.3129 and 0000000.0.peg.3130) or (0000000.0.peg.735 and 0000000.0.peg.736).
Subsystem: Channel-type facilitator

- L-Arogenate + Oxaloacetate <=> L-aspartate(1-) + Prephenate in the cytosol. L-arogenate:2-oxoglutarate aminotransferase (EC 2.6.1.57), encoded by 457412.4.peg.2150.
Subsystem: Phenylalanine metabolism

- (S)-malate(2-) + NADP+ => CO2 + NADPH + pyruvate in the cytosol. malic enzyme (NADP) (EC 1.1.1.40), encoded by 0000000.0.peg.1755.
- H2O + Diphosphate => H+ + 2 phosphate in the cytosol. inorganic diphosphatase (EC 3.6.1.1), encoded by 0000000.0.peg.3254.
Subsystem: Anaplerotic Reactions

- H2O + 1D-myo-inositol 3-phosphate(2-) => myo-inositol + phosphate in the cytosol. myo-inositol 3-phosphatase (EC 3.1.3.25), encoded by 0000000.0.peg.581.
- H2O + 1D-myo-inositol 4-phosphate(2-) => myo-inositol + phosphate in the cytosol. myo-inositol 4-phosphatase (EC 3.1.3.25), encoded by 0000000.0.peg.581.
Subsystem: Inositol phosphate metabolism

- CoA + NAD+ + Propanal => H+ + NADH + Propanoyl-CoA in the cytosol. methylmalonate-semialdehyde dehydrogenase (propanol) (EC 1.2.1.27), encoded by 0000000.0.peg.1863.
Subsystem: 1 2 Propanediol Catabolism

- dTTP + NAD+ => dTDP + H+ + NADP+ in the cytosol. NAD kinase (dTTP) (EC 2.7.1.23), encoded by 0000000.0.peg.664.
Subsystem: Nucleotides and nucleic acids

- H+ + Nicotinate + 5-Phospho-alpha-D-ribose 1-diphosphate => Nicotinate D-ribonucleotide + Diphosphate in the cytosol. NAPRTase (EC 6.3.4.21), encoded by 0000000.0.peg.3145.
Subsystem: Nicotinate and nicotinamide metabolism

- ATP + IDP(3-) <=> ADP + ITP(3-) in the cytosol. nucleoside-diphosphate kinase (ATP:IDP) (EC 2.7.4.6), no gene assigned.
Subsystem: Purine metabolism

- ATP [cytosol] + H2O [cytosol] + Nitrate [extracellular] => ADP [cytosol] + H+ [cytosol] + Nitrate [cytosol] + phosphate [cytosol]. nitrate transport via ABC system, encoded by 0000000.0.peg.486.
Subsystem: ATP-driven transport

- H2O + NMN => phosphate + N-Ribosylnicotinamide in the cytosol. 5-nucleotidase (dTMP) (EC 3.1.3.35, 3.1.3.5, 3.1.3.89), encoded by 0000000.0.peg.2874.
Subsystem: Vitamin B2 metabolism

- Orotate + 5-Phospho-alpha-D-ribose 1-diphosphate => Orotidine 5'-phosphate + Diphosphate in the cytosol. Orotidine-5'-phosphate pyrophosphate phosphoribosyltransferase (EC 2.4.2.10), encoded by 457412.4.peg.1806.
- dTTP + Uridine => dTDP + H+ + UMP in the cytosol. uridine kinase (dTTP:Uridine) (EC 2.7.1.48), no gene assigned.
Subsystem: Pyrimidine synthesis

- 5-Oxo-4,5-dihydrofuran-2-acetate + H2O => 3-Oxoadipate + H+ in the cytosol. 3-oxoadipate enol-lactone hydrolase (EC 3.1.1.24), encoded by 0000000.0.peg.2436.
Subsystem: Aromatic Compounds Degradation, B Ketoadipate pathway

- H+ + Precorrin 8 => Hydrogenobyrinate in the cytosol. precorrin-8X methylmutase (EC 5.4.1.2), encoded by 0000000.0.peg.1219.
Subsystem: Cofactor biosynthesis: Vitamin B12

- H+ + lipoamide + pyruvate => S-Acetyldihydrolipoamide + CO2 in the cytosol. pyruvate dehydrogenase (lipoamide) (EC 1.2.4.1), no gene assigned.
- S-Acetyldihydrolipoamide + CoA <=> Acetyl-CoA + dihydrolipoamide in the cytosol. pyruvate dehydrogenase (dihydrolipoamide) reversible (EC 2.3.1.12), no gene assigned.
Subsystem: Gluconeogenesis

- ATP + phosphate + pyruvate => AMP + H+ + Phosphoenolpyruvate + Diphosphate in the cytosol. Pyruvate,phosphate dikinase. (EC 2.7.9.1), encoded by 0000000.0.peg.195.
Subsystem: Central Metabolism

- D-4'-Phosphopantothenate + ATP + L-cysteine => N-((R)-4-Phosphopantothenoyl)-L-cysteine + AMP + H+ + Diphosphate in the cytosol. phosphopantothenate-cysteine ligase (EC 3.1.3.4), encoded by 0000000.0.peg.1233.
Subsystem: CoA Biosynthesis

- H2O + Raffinose => D-Fructose + Melibiose in the cytosol. raffinose hydrolyzing enzyme (EC 3.2.1.26), encoded by 0000000.0.peg.1492 or 0000000.0.peg.1593 or 0000000.0.peg.2456 or 0000000.0.peg.3156.
Subsystem: Raffinose Metabolism

- ATP + H+ + sulfate => 5'-adenylyl sulfate(2-) + Diphosphate in the cytosol. sulfate adenylyltransferase (EC 2.7.7.4), encoded by 0000000.0.peg.1551 and 0000000.0.peg.1552.
Subsystem: Nucleotides

- ATP + H2O + Selenide => AMP + phosphate + Selenophosphate in the cytosol. Selenophosphate synthase (EC 2.7.9.3), encoded by 0000000.0.peg.2978.
Subsystem: Selenoamino acid metabolism

- Hydrogen peroxide + Reduced thioredoxin => 2 H2O + Oxidized thioredoxin in the cytosol. hydrogen peroxide reductase (thioredoxin) (EC 1.11.1.7), encoded by 0000000.0.peg.1613 or 0000000.0.peg.1624 or 0000000.0.peg.1673 or (0000000.0.peg.3372 and 0000000.0.peg.3376).
Subsystem: Cofactor and Prosthetic Group Metabolism

- C-(3-Indolyl)-glycerol 3-phosphate <=> Glyceraldehyde 3-phosphate + Indole in the cytosol. (1S,2R)-1-C-(indol-3-yl)glycerol 3-phosphate (EC 4.2.1.20), encoded by 457412.4.peg.2858 and 457412.4.peg.2859.
- Indole + L-serine <=> H2O + L-tryptophan in the cytosol. Tryptophan synthase (indole), reversible (EC 4.2.1.20), encoded by 457412.4.peg.2858 and 457412.4.peg.2859.
Subsystem: Tryptophan metabolism

- UDP-N-acetyl-alpha-D-glucosamine(2-) <=> UDP-N-acetyl-D-galactosamine(2-) in the cytosol. UDP-N-acetylglucosamine 4-epimerase (EC 5.1.3.7), encoded by 0000000.0.peg.1928.
Subsystem: Aminosugars metabolism